One subsystem of AGORA 1.03 Aeromonas veronii B565, a genome-scale metabolic model of Aeromonas veronii B565: 3 reactions and 1 gene.

reaction | equation | compartment | EC | gene rule | PMID
Myo-Inositol 1-Phosphatase | H2O + 1D-myo-inositol 1-phosphate(2-) => myo-inositol + phosphate | cytosol | 3.1.3.25 | g.3886.peg.890 | -
Myo-Inositol 3-Phosphatase | H2O + 1D-myo-inositol 3-phosphate(2-) => myo-inositol + phosphate | cytosol | 3.1.3.25 | g.3886.peg.890 | -
Myo-Inositol 4-Phosphatase | H2O + 1D-myo-inositol 4-phosphate(2-) => myo-inositol + phosphate | cytosol | 3.1.3.25 | g.3886.peg.890 | -

Subsystem: Inositol phosphate metabolism